Path2Models BMID000000140486: Glycolysis / Gluconeogenesis
Organism: Legionella pneumophila (strain Lens)
37 reactions and 27 genes.
The model assigns no subsystems; reactions are grouped by the KEGG pathway of their KEGG reaction, so a group may be only a fragment of its pathway. Arrows are two-way because the pipeline did not curate directions.

- D-fructofuranose 1,6-bisphosphate(4-) <=> D-glyceraldehyde 3-phosphate + glycerone phosphate in the intracellular. D-fructose-1,6-bisphosphate D-glyceraldehyde-3-phosphate-lyase (glycerone-phosphate-forming) (EC 4.1.2.13), encoded by lpl0511.
- H(+) + NADH(2-) + 3-phosphonato-D-glyceroyl phosphate(4-) <=> D-glyceraldehyde 3-phosphate + NAD(+) + phosphate in the intracellular. D-glyceraldehyde-3-phosphate:NAD+ oxidoreductase (phosphorylating) (EC 1.2.1.12, 1.2.1.13, 1.2.1.59), encoded by lpl0138.
- glycerone phosphate <=> D-glyceraldehyde 3-phosphate in the intracellular. D-glyceraldehyde-3-phosphate aldose-ketose-isomerase (EC 5.3.1.1), encoded by lpl2707.
- H(+) + 3-phosphonato-D-glyceroyl phosphate(4-) + NADPH <=> NADP(+) + D-glyceraldehyde 3-phosphate + phosphate in the intracellular. D-glyceraldehyde-3-phosphate:NADP+ oxidoreductase (phosphorylating) (EC 1.2.1.13, 1.2.1.59), encoded by lpl0138.
- H2O + NADP(+) + acetaldehyde <=> 2 H(+) + acetate + NADPH in the intracellular. Acetaldehyde:NADP+ oxidoreductase (EC 1.2.1.3, 1.2.1.4, 1.2.1.5), encoded by lpl1304.
- H2O + acetaldehyde + NAD(+) <=> 2 H(+) + NADH(2-) + acetate in the intracellular. Acetaldehyde:NAD+ oxidoreductase (EC 1.17.1.4, 1.2.1.18, 1.2.1.19, 1.2.1.21, 1.2.1.22, 1.2.1.24, 1.2.1.28, 1.2.1.3, 1.2.1.31, 1.2.1.32, 1.2.1.36, 1.2.1.39, 1.2.1.41, 1.2.1.46, 1.2.1.47, 1.2.1.48, 1.2.1.5, 1.2.1.69, 1.2.1.8, 1.5.1.12), encoded by lpl1304.
- diphosphate(3-) + AMP + acetyl-CoA(4-) <=> CoA + acetate + ATP in the intracellular. Acetate:CoA ligase (AMP-forming) (EC 6.2.1.1), encoded by lpl0126.
- CoA + acetate + ATP <=> acetyl-CoA(4-) + ADP + phosphate in the intracellular. Acetate:CoA ligase (ADP-forming) (EC 6.2.1.13), encoded by lpl0126.
- dihydrolipoylprotein + acetyl-CoA(4-) <=> CoA + [Dihydrolipoyllysine-residue acetyltransferase] S-acetyldihydrolipoyllysine in the intracellular. acetyl-CoA:enzyme N6-(dihydrolipoyl)lysine S-acetyltransferase (EC 2.3.1.12), encoded by lpl1466 or lpl1523 or lpl1467 or lpl1468 or lpl1522 or lpl1524.
- H(+) + [Dihydrolipoyllysine-residue acetyltransferase] S-acetyldihydrolipoyllysine + Thiamine diphosphate <=> 2-Hydroxyethyl-ThPP + Enzyme N6-(lipoyl)lysine in the intracellular. R03270 (EC 1.2.4.1), encoded by lpl1467 or lpl1468 or lpl1522 or lpl1466 or lpl1523 or lpl1524.
- H(+) + H(+) + pyruvate + Thiamine diphosphate <=> CO(2) + 2-Hydroxyethyl-ThPP in the intracellular. pyruvate:thiamin diphosphate acetaldehydetransferase (decarboxylating) (EC 1.2.4.1, 2.2.1.6, 4.1.1.1), encoded by lpl1467 or lpl1468 or lpl1522 or lpl1466 or lpl1523 or lpl1524.
- H(+) + CO(2) + reduced ferredoxin + acetyl-CoA(4-) <=> CoA + oxidized ferredoxin + pyruvate in the intracellular. pyruvate:ferredoxin 2-oxidoreductase (CoA-acetylating) (EC 1.2.7.-, 1.2.7.1), encoded by lpl1466 or lpl1467 or lpl1468 or lpl1522 or lpl1523 or lpl1524.
- pyruvate + ATP <=> H(+) + ADP + phosphoenolpyruvate in the intracellular. ATP:pyruvate 2-O-phosphotransferase (EC 2.7.1.40), encoded by lpl0136 or lpl1478 or lpl0838.
- H2O + phosphoenolpyruvate <=> 2-phospho-D-glycerate in the intracellular. 2-phospho-D-glycerate hydro-lyase (phosphoenolpyruvate-forming) (EC 4.2.1.11), encoded by lpl2015.
- 3-phospho-D-glycerate <=> 2-phospho-D-glycerate in the intracellular. 2-Phospho-D-glycerate 2,3-phosphomutase (EC 5.4.2.1, 5.4.2.4), encoded by lpl0539.
- CO(2) + ADP + phosphoenolpyruvate <=> ATP + oxaloacetate in the intracellular. ATP:oxaloacetate carboxy-lyase (transphosphorylating;phosphoenolpyruvate-forming) (EC 4.1.1.49), encoded by lpl1418.
- H(+) + oxaloacetate + GTP <=> CO(2) + GDP(2-) + phosphoenolpyruvate in the intracellular. GTP:oxaloacetate carboxy-lyase (adding GTP;phosphoenolpyruvate-forming) (EC 4.1.1.32), encoded by lpl1418.
- H(+) + CO(2) + phosphoenolpyruvate + IDP <=> ITP(3-) + oxaloacetate in the intracellular. ITP:oxaloacetate carboxy-lyase (adding ITP; phosphoenolpyruvate-forming) (EC 4.1.1.32, 4.1.1.49), encoded by lpl1418.
- H(+) + NADH(2-) + Enzyme N6-(lipoyl)lysine <=> dihydrolipoylprotein + NAD(+) in the intracellular. enzyme N6-(dihydrolipoyl)lysine:NAD+ oxidoreductase (EC 1.8.1.4), encoded by lpl1524 or lpl0578 or lpl0579 or lpl0976 or lpl0977 or lpl2503 or lpl1466 or lpl1467 or lpl1468 or lpl1522 or lpl1523.
- H(+) + NADH(2-) + acetaldehyde <=> ethanol + NAD(+) in the intracellular. ethanol:NAD+ oxidoreductase (EC 1.1.1.1, 1.1.1.6, 1.1.1.71, 1.1.1.78), encoded by lpl2413.
- H(+) + NADPH + acetaldehyde <=> ethanol + NADP(+) in the intracellular. Ethanol:NADP+ oxidoreductase (EC 1.1.1.1, 1.1.1.184, 1.1.1.191, 1.1.1.2, 1.1.1.21, 1.1.1.215, 1.1.1.263, 1.1.1.265, 1.1.1.283, 1.1.1.71, 1.1.1.72, 1.1.1.79, 1.1.1.91), encoded by lpl2413.
- 2 H(+) + 2 ferrocytochrome c + acetaldehyde <=> 2 ferricytochrome c + ethanol in the intracellular. ethanol:cytochrome c oxidoreductase (EC 1.1.2.8), encoded by lpl2413.
- 2 H(+) + 2 a reduced cytochrome cL + acetaldehyde <=> ethanol + 2 Cytochrome cL in the intracellular. ethanol:cytochrome c oxidoreductase (EC 1.1.2.7), encoded by lpl2413.
- H(+) + D-fructofuranose 1,6-bisphosphate(4-) + ADP <=> ATP + beta-D-fructofuranose 6-phosphate(2-) in the intracellular. ATP:D-fructose-6-phosphate 1-phosphotransferase (EC 2.7.1.11), encoded by lpl1877.
- beta-D-fructofuranose 6-phosphate(2-) <=> alpha-D-glucose 6-phosphate(2-) in the intracellular. alpha-D-Glucose 6-phosphate ketol-isomerase (EC 5.3.1.9), encoded by lpl0796.
- alpha-D-glucose 6-phosphate(2-) <=> beta-D-glucose 6-phosphate(2-) in the intracellular. alpha-D-Glucose 6-phosphate ketol-isomerase (EC 5.1.3.15, 5.3.1.9), encoded by lpl0796.
- beta-D-fructofuranose 6-phosphate(2-) <=> beta-D-glucose 6-phosphate(2-) in the intracellular. D-glucose-6-phosphate aldose-ketose-isomerase (EC 5.3.1.9), encoded by lpl0796.
- H(+) + beta-D-glucose 6-phosphate(2-) + ADP <=> beta-D-glucose + ATP in the intracellular. ATP:beta-D-glucose 6-phosphotransferase (EC 2.7.1.1, 2.7.1.2), encoded by lpl0462.
- beta-D-glucose + an oligophosphate <=> an oligophosphate + beta-D-glucose 6-phosphate(2-) in the intracellular. Polyphosphate:D-glucose 6-phosphotransferase (EC 2.7.1.63), encoded by lpl0462.
- an oligophosphate + alpha-D-glucose <=> an oligophosphate + alpha-D-glucose 6-phosphate(2-) in the intracellular. Polyphosphate:D-glucose 6-phosphotransferase (EC 2.7.1.63), encoded by lpl0462.
- H(+) + alpha-D-glucose 6-phosphate(2-) + ADP <=> ATP + alpha-D-glucose in the intracellular. ATP:alpha-D-glucose 6-phosphotransferase (EC 2.7.1.1, 2.7.1.2), encoded by lpl0462.
- H2O + alpha-D-glucose 6-phosphate(2-) <=> phosphate + alpha-D-glucose in the intracellular. alpha-D-Glucose 6-phosphate phosphohydrolase (EC 3.1.3.9), encoded by lpl0462.
- H(+) + AMP + alpha-D-glucose 6-phosphate(2-) <=> ADP + alpha-D-glucose in the intracellular. ADP:D-glucose 6-phosphotransferase (EC 2.7.1.147), encoded by lpl0462.
- H(+) + AMP + beta-D-glucose 6-phosphate(2-) <=> beta-D-glucose + ADP in the intracellular. ADP:D-glucose 6-phosphotransferase (EC 2.7.1.147), encoded by lpl0462.
- H2O + D-fructofuranose 1,6-bisphosphate(4-) <=> beta-D-fructofuranose 6-phosphate(2-) + phosphate in the intracellular. D-Fructose-1,6-bisphosphate 1-phosphohydrolase (EC 3.1.3.11), encoded by lpl1877.
- H(+) + AMP + D-fructofuranose 1,6-bisphosphate(4-) <=> ADP + beta-D-fructofuranose 6-phosphate(2-) in the intracellular. ADP:D-fructose-6-phosphate 1-phosphotransferase (EC 2.7.1.146), encoded by lpl1877.
- 3-phosphonato-D-glyceroyl phosphate(4-) + ADP <=> 3-phospho-D-glycerate + ATP in the intracellular. ATP:3-phospho-D-glycerate 1-phosphotransferase (EC 2.7.2.3), encoded by lpl0137.